Tryptophan metabolism - Vreelandella sp. F11
KEGG pathway vre00380
Organism: Vreelandella sp. F11 (Prokaryotes > Bacteria > other Gammaproteobacteria > Vreelandella)
The steps and any description are KEGG's general ones. This genome's genes are matched to them by orthology.
Only part of this genome's gene assignments is listed here.
Class: Metabolism > Amino acid metabolism

Reactions
- L-Tryptophan => L-Formylkynurenine. L-Tryptophan + Oxygen <=> L-Formylkynurenine (R00678, EC 1.13.11.11). Catalysed by tryptophan 2,3-dioxygenase: kynA (ACFIOZ_09245).
- 3-Hydroxy-L-kynurenine => 3-Hydroxyanthranilate. 3-Hydroxy-L-kynurenine + H2O <=> 3-Hydroxyanthranilate + L-Alanine (R02668, EC 3.7.1.3). Catalysed by kynureninase: kynU (ACFIOZ_09240).
- 3-Hydroxyanthranilate => Cinnavalininate. 2 3-Hydroxyanthranilate + 4 Oxygen <=> Cinnavalininate + 2 Superoxide + 2 Hydrogen peroxide + 2 H+ (R02670, EC 1.11.1.21). Catalysed by catalase-peroxidase: katG (ACFIOZ_19770).
- L-Formylkynurenine => Formylanthranilate. L-Formylkynurenine + H2O <=> Formylanthranilate + L-Alanine (R03936, EC 3.7.1.3). Catalysed by kynureninase: kynU.
- L-Kynurenine => Anthranilate. L-Kynurenine + H2O <=> Anthranilate + L-Alanine (R00987, EC 3.7.1.3). Catalysed by kynureninase: kynU.
- 2-Oxoadipate => Glutaryl-CoA. 2-Oxoadipate + CoA + NAD+ <=> Glutaryl-CoA + CO2 + NADH + H+ (R01933, EC 1.2.1.-). Catalysed by 2-oxoglutarate dehydrogenase E2 component (dihydrolipoamide succinyltransferase): odhB (ACFIOZ_06295).
- Crotonoyl-CoA => (S)-3-Hydroxybutanoyl-CoA. (S)-3-Hydroxybutanoyl-CoA <=> Crotonoyl-CoA + H2O (R03026, EC 4.2.1.17). Catalysed by enoyl-CoA hydratase: paaF (ACFIOZ_20155); 3-hydroxyacyl-CoA dehydrogenase / enoyl-CoA hydratase / 3-hydroxybutyryl-CoA epimerase / enoyl-CoA isomerase: fadB (ACFIOZ_13430).
- (S)-3-Hydroxybutanoyl-CoA => Acetoacetyl-CoA. (S)-3-Hydroxybutanoyl-CoA + NAD+ <=> Acetoacetyl-CoA + NADH + H+ (R01975, EC 1.1.1.35). Catalysed by 3-hydroxyacyl-CoA dehydrogenase / enoyl-CoA hydratase / 3-hydroxybutyryl-CoA epimerase / enoyl-CoA isomerase: fadB.
